One subsystem of Path2Models BMID000000142171, a genome-scale metabolic model of Leuconostoc gelidum (strain JB7): 8 reactions and 3 genes.
The model assigns no subsystems; reactions are grouped by the KEGG pathway of their KEGG reaction, so a group may be only a fragment of its pathway. Arrows are two-way because the pipeline did not curate directions.

- H(+) + pyridoxamine 5'-phosphate(1-) + ADP <-> ATP + pyridoxaminium(1+) in the intracellular. ATP:pyridoxal 5'-phosphotransferase (EC 2.7.1.35), encoded by C269_RS04500 [C269_04485].
- H2O + pyridoxamine 5'-phosphate(1-) <-> pyridoxaminium(1+) + phosphate in the intracellular. pyridoxamine-5'-phosphate phosphohydrolase (EC 3.1.3.74), encoded by C269_RS04500 [C269_04485].
- H(+) + pyridoxine 5'-phosphate(2-) + ADP <-> ATP + pyridoxine in the intracellular. ATP:pyridoxine 5'-phosphotransferase (EC 2.7.1.-, 2.7.1.35), encoded by C269_RS04500 [C269_04485].
- H2O + pyridoxine 5'-phosphate(2-) <-> pyridoxine + phosphate in the intracellular. pyridoxine-5'-phosphate phosphohydrolase (EC 3.1.3.74), encoded by C269_RS04500 [C269_04485].
- H2O + 4-(phosphonooxy)-L-threonine <-> 4-hydroxy-L-threonine + phosphate in the intracellular. O-Phospho-4-hydroxy-L-threonine phospho-lyase (adding water) (EC 4.2.3.1), encoded by thrC [C269_05415].
- 2-oxoglutarate + 4-(phosphonooxy)-L-threonine <-> (R)-3-hydroxy-2-oxo-4-(phosphonatoooxy)butanoate + L-glutamate in the intracellular. O-Phospho-4-hydroxy-L-threonine:2-oxoglutarate aminotransferase (EC 2.6.1.52), encoded by serC [C269_06215].
- H(+) + pyridoxal 5'-phosphate + ADP <-> ATP + pyridoxal in the intracellular. ATP:pyridoxal 5'-phosphotransferase (EC 2.7.1.35), encoded by C269_RS04500 [C269_04485].
- pyridoxal + phosphate <-> pyridoxal 5'-phosphate + H2O in the intracellular. pyridoxal-5'-phosphate phosphohydrolase (EC 3.1.3.74), encoded by C269_RS04500 [C269_04485].

Subsystem: Vitamin B6 metabolism